Histidine metabolism in Bartonella henselae str. Houston-1
Subsystem of KBase model GCF_000046705.1, a genome-scale metabolic model of Bartonella henselae str. Houston-1. It holds 5 reactions and 2 genes.
The model file names no subsystems; reactions are grouped by the subsystem or pathway that their identifiers have in BiGG, VMH, KEGG or MetaCyc, so a group may be only a fragment of its pathway.

1. L-histidine ammonia-lyase (urocanate-forming) (rxn00867_c0), EC 4.3.1.3
   L-Histidine <-> NH3 + Urocanate  (cytosol)
   Genes: BH_RS03225

2. Imidazole acetaldehyde:NAD+ oxidoreductase (rxn02853_c0), EC 1.2.1.3
   H2O + NAD + Imidazole acetaldehyde -> NADH + 2 H+ + 4-Imidazoleacetate  (cytosol)
   Genes: BH_RS01865

3. N-carbamyl-L-glutamate amidohydrolase (rxn00188_c0), EC 3.5.1.87
   CO2 + NH3 + L-Glutamate -> H2O + 2 H+ + N-Carbamyl-L-glutamate  (cytosol)

4. rxn03329 (rxn03329_c0)
   H+ + N-Carbamyl-L-glutamate -> H2O + Hydantoin-propionate  (cytosol)

5. 4,5-Dihydro-4-oxo-5-imidazolepropanoate hydro-lyase (rxn02085_c0), EC 4.2.1.49
   H+ + 4-Imidazolone-5-propanoate -> H2O + Urocanate  (cytosol)